L-isoleucine biosynthesis III in an organism or community that the file does not name
Subsystem of Fischerella-sp-NIES-3754 (paromita98/RECONSTRUCTION-OF-GENOME-SCALE-METABOLIC-MODEL), a genome-scale metabolic model of an organism or community that the file does not name. It holds 21 reactions and 4 genes.

- 2-Oxoglutarate + L-Leucine <-> L-Glutamate + 4MOP in the cytosol. L-Leucine:2-oxoglutarate aminotransferase (EC 2.6.1.42), no gene assigned.
- 2-Oxoglutarate + L-Valine <-> L-Glutamate + 3-Methyl-2-oxobutanoate in the cytosol. L-Valine:2-oxoglutarate aminotransferase (EC 2.6.1.42), no gene assigned.
- 2-Oxoglutarate + L-Isoleucine <-> L-Glutamate + 3MOP in the cytosol. L-Isoleucine:2-oxoglutarate aminotransferase (EC 2.6.1.42), no gene assigned.
- NADP + (2R)-2,3-dihydroxy-3-methylbutanoate <-> H+ + NADPH + (2S)-2-hydroxy-2-methyl-3-oxobutanoate in the cytosol. (R)-2,3-Dihydroxy-3-methylbutanoate:NADP+ oxidoreductase (isomerizing) (EC 1.1.1.86, 1.1.1.89), encoded by NZ_AP017305_1_1812512_1813492.
- TPP + (2S)-2-hydroxy-2-methyl-3-oxobutanoate <-> Pyruvate + 2-Hydroxyethyl-ThPP in the cytosol. (S)-2-Acetolactate pyruvate-lyase (carboxylating) (EC 2.2.1.6, 4.1.3.18), encoded by NZ_AP017305_1_107637_106045 or NZ_AP017305_1_3152831_3154573.
- H+ + 2 Pyruvate -> CO2 + ALCTT in the cytosol. pyruvate:pyruvate acetaldehydetransferase (decarboxylating) (EC 2.2.1.6, 4.1.3.18), encoded by NZ_AP017305_1_107637_106045 or NZ_AP017305_1_3152831_3154573.
- ALCTT + TPP <-> Pyruvate + 2-Hydroxyethyl-ThPP in the cytosol. 2-Acetolactate pyruvate-lyase (carboxylating) (EC 2.2.1.6, 4.1.3.18), encoded by NZ_AP017305_1_107637_106045 or NZ_AP017305_1_3152831_3154573.
- H+ + Pyruvate + TPP -> CO2 + 2-Hydroxyethyl-ThPP in the cytosol. pyruvate:thiamin diphosphate acetaldehydetransferase (decarboxylating) (EC 2.2.1.6, 4.1.3.18), encoded by NZ_AP017305_1_107637_106045 or NZ_AP017305_1_3152831_3154573.
- 2-Hydroxyethyl-ThPP + 2-Oxobutyrate <-> TPP + 2-Aceto-2-hydroxybutanoate in the cytosol. (S)-2-Aceto-2-hydroxybutanoate pyruvate-lyase (carboxylating) (EC 2.2.1.6, 4.1.3.18), encoded by NZ_AP017305_1_107637_106045 or NZ_AP017305_1_3152831_3154573.
- 2-Aceto-2-hydroxybutanoate <-> (R)-3-Hydroxy-3-methyl-2-oxopentanoate in the cytosol. (S)-2-Aceto-2-hydroxybutanoate:NADP+ oxidoreductase (isomerizing) (EC 1.1.1.86, 1.1.1.89), encoded by NZ_AP017305_1_1812512_1813492.
- NADP + 2,3-Dihydroxy-3-methylvalerate <-> H+ + NADPH + (R)-3-Hydroxy-3-methyl-2-oxopentanoate in the cytosol. (R)-2,3-Dihydroxy-3-methylpentanoate:NADP+ oxidoreductase (isomerizing) (EC 1.1.1.86, 1.1.1.89), encoded by NZ_AP017305_1_1812512_1813492.
- H+ + NADPH + 2-Aceto-2-hydroxybutanoate <-> NADP + 2,3-Dihydroxy-3-methylvalerate in the cytosol. ketol-acid reductoisomerase (2-Acetolactate) (EC 1.1.1.86, 1.1.1.89), encoded by NZ_AP017305_1_1812512_1813492.
- 2,3-Dihydroxy-3-methylvalerate -> H2O + 3MOP in the cytosol. (R)-2,3-Dihydroxy-3-methylpentanoate hydro-lyase (EC 4.2.1.9), encoded by NZ_AP017305_1_7929_6259.
- 2,3-Dihydroxy-3-methylvalerate -> H2O + (R)-2-Oxo-3-methylpentanoate in the cytosol. dihydroxy-acid dehydratase (2,3-dihydroxy-3-methylpentanoate) (EC 4.2.1.9), encoded by NZ_AP017305_1_7929_6259.
- H+ + Pyruvate + 2-Oxobutyrate -> CO2 + 2-Aceto-2-hydroxybutanoate in the cytosol. pyruvate:2-oxobutanoate acetaldehydetransferase (decarboxylating) (EC 2.2.1.6, 4.1.3.18), encoded by NZ_AP017305_1_107637_106045 or NZ_AP017305_1_3152831_3154573.
- H+ + 2 Pyruvate -> CO2 + (2S)-2-hydroxy-2-methyl-3-oxobutanoate in the cytosol. pyruvate:pyruvate acetaldehydetransferase (decarboxylating) (EC 2.2.1.6, 4.1.3.18), encoded by NZ_AP017305_1_107637_106045 or NZ_AP017305_1_3152831_3154573.
- (2S)-2-hydroxy-2-methyl-3-oxobutanoate <-> 2-Oxo-3-hydroxyisovalerate in the cytosol. (S)-2-Acetolactate methylmutase (EC 1.1.1.86, 1.1.1.89), encoded by NZ_AP017305_1_1812512_1813492.
- NADP + 2,3-Dihydroxy-isovalerate <-> H+ + NADPH + 2-Oxo-3-hydroxyisovalerate in the cytosol. (R)-2,3-Dihydroxy-3-methylbutanoate:NADP+ oxidoreductase (isomerizing) (EC 1.1.1.86, 1.1.1.89), encoded by NZ_AP017305_1_1812512_1813492.
- H+ + ALCTT + NADPH -> NADP + 2,3-Dihydroxy-isovalerate in the cytosol. 2,3-Dihydroxy-3-methylbutanoate:NADP+ oxidoreductase (isomerizing) (EC 1.1.1.86, 1.1.1.89), encoded by NZ_AP017305_1_1812512_1813492.
- 2,3-Dihydroxy-isovalerate -> H2O + 3-Methyl-2-oxobutanoate in the cytosol. 2,3-Dihydroxy-3-methylbutanoate hydro-lyase (EC 4.2.1.9), encoded by NZ_AP017305_1_7929_6259.
- (2R)-2,3-dihydroxy-3-methylbutanoate -> H2O + 3-Methyl-2-oxobutanoate in the cytosol. (R)-2,3-Dihydroxy-3-methylbutanoate hydro-lyase (EC 4.2.1.9), encoded by NZ_AP017305_1_7929_6259.

Genes: NZ_AP017305_1_107637_106045, NZ_AP017305_1_3152831_3154573, NZ_AP017305_1_7929_6259, NZ_AP017305_1_1812512_1813492